Lysine biosynthesis in Bacteroidales bacterium M1 (metagenomic species pangenome msp_1475)
Subsystem of Gut microbiome atlas model msp_1475, a genome-scale metabolic model of Bacteroidales bacterium M1 (metagenomic species pangenome msp_1475). It holds 14 reactions.
The model file names no subsystems; reactions are grouped by the subsystem or pathway that their identifiers have in BiGG, VMH, KEGG or MetaCyc, so a group may be only a fragment of its pathway.

1. N6-Acetyl-LL-2,6-diaminoheptanedioate amidohydrolase, EC 3.5.1.47
   H2O + N-acetyl-LL-2,6-diaminopimelate → Acetate + LL-2,6-Diaminopimelate  (cytosol)

2. LL-2,6-Diaminoheptanedioate 2-epimerase, EC 5.1.1.7
   LL-2,6-Diaminopimelate ⇌ meso-2,6-Diaminopimelate  (cytosol)

3. meso-2,6-Diaminoheptanedioate carboxy-lyase, EC 4.1.1.20
   H+ + meso-2,6-Diaminopimelate → CO2 + L-Lysine  (cytosol)

4. N6-(L-1,3-Dicarboxypropyl)-L-lysine:NAD+ oxidoreductase, EC 1.5.1.7
   NADH + 2-Oxoglutarate + L-Lysine + H+ → H2O + NAD + Saccharopine  (cytosol)

5. meso-2,6-diaminoheptanedioate:NADP+ oxidoreductase (deaminating), EC 1.4.1.16
   H2O + NADP + meso-2,6-Diaminopimelate ⇌ NADPH + NH3 + H+ + L-2-Amino-6-oxopimelate  (cytosol)

6. UDP-N-acetylmuramoyl-L-alanyl-D-glutamate:meso-2,6-, EC 6.3.2.13
   ATP + meso-2,6-Diaminopimelate + UDP-N-acetylmuramoyl-L-alanyl-D-glutamate → ADP + Phosphate + H+ + UDP-N-acetylmuramoyl-L-alanyl-D-gamma-glutamyl-meso-2-6-diaminopimelate  (cytosol)

7. UDP-N-acetylmuramoyl-L-alanyl-D-glutamyl-meso-2,6-, EC 6.3.2.10, 6.3.2.15
   ATP + Ala-Ala + UDP-N-acetylmuramoyl-L-alanyl-D-gamma-glutamyl-meso-2-6-diaminopimelate → ADP + Phosphate + H+ + UDP-N-acetylmuramoyl-L-alanyl-D-glutamyl-6-carboxy-L-lysyl-D-alanyl- D-alanine  (cytosol)

8. LL-2,6-diaminoheptanedioate:2-oxoglutarate aminotransferase, EC 2.6.1.83
   2-Oxoglutarate + LL-2,6-Diaminopimelate → H2O + L-Glutamate + H+ + tetrahydrodipicolinate  (cytosol)

9. Acetyl-L,L-diaminopimelate aminotransferase, EC 2.6.1.-
   2-Oxoglutarate + N-acetyl-LL-2,6-diaminopimelate ⇌ L-Glutamate + L-2-Acetamido-6-oxopimelate  (cytosol)

10. N-Succinyl-L-2,6-diaminoheptanedioate:2-ocoglytarate, EC 2.6.1.17
   2-Oxoglutarate + N-Succinyl-L-2,6-diaminopimelate ⇌ L-Glutamate + N-Succinyl-L-2-amino-6-oxopimelate  (cytosol)

11. Succinyl-CoA:2,3,4,5-tetrahydropyridine-2,6-dicarboxylate, EC 2.3.1.117
   CoA + N-Succinyl-L-2-amino-6-oxopimelate → H2O + Succinyl-CoA + tetrahydrodipicolinate  (cytosol)

12. 2,3,4,5-Tetrahydrodipicolinate:NAD+ oxidoreductase, EC 1.3.1.26
   NAD + tetrahydrodipicolinate ⇌ NADH + H+ + Dihydrodipicolinate  (cytosol)

13. 2,3,4,5-Tetrahydrodipicolinate:NADP+ oxidoreductase, EC 1.3.1.26
   NADP + tetrahydrodipicolinate ⇌ NADPH + H+ + Dihydrodipicolinate  (cytosol)

14. Acetyl-CoA:L-2,3,4,5-tetrahydrodipicolinate N2-acetyltransferase, EC 2.3.1.89
   H2O + Acetyl-CoA + tetrahydrodipicolinate ⇌ CoA + L-2-Acetamido-6-oxopimelate  (cytosol)